One subsystem of KBase model GCF_000091465.1, a genome-scale metabolic model of Vibrio atlanticus: 21 reactions and 12 genes.
The model file names no subsystems; reactions are grouped by the subsystem or pathway that their identifiers have in BiGG, VMH, KEGG or MetaCyc, so a group may be only a fragment of its pathway.

1. biotin-carboxyl-carrier-protein:carbon-dioxide ligase (ADP-forming), EC 6.3.4.14
   ATP + H2CO3 + Holo-[carboxylase] ⇌ ADP + Phosphate + H+ + Carboxybiotin-carboxyl-carrier protein  (cytosol)
   Genes: VS_RS14010 and VS_RS13850 and VS_RS13855

2. [Acyl-carrier-protein] acetyltransferase
   CoA + H+ + hexadecanoyl-acp ⇌ Palmitoyl-CoA + ACP  (cytosol)
   Genes: VS_RS04760

3. Malonyl-CoA:[acyl-carrier-protein] S-malonyltransferase, EC 2.3.1.39, 2.3.1.85, 2.3.1.86
   H+ + Malonyl-CoA + ACP ⇌ CoA + Malonyl-acyl-carrierprotein-  (cytosol)
   Genes: VS_RS04760

4. butyryl-[acyl-carrier protein]:malonyl-[acyl-carrier-protein] C-acyltransferase (decarboxylating), EC 2.3.1.179, 2.3.1.180, 2.3.1.41
   Butyryl-ACP + Malonyl-acyl-carrierprotein- → CO2 + 3-Oxohexanoyl-[acp] + ACP  (cytosol)
   Genes: (VS_RS04755 and VS_RS04775 and VS_RS18130) or VS_RS04170

5. (3R)-3-Hydroxyhexanoyl-[acyl-carrier-protein]:NADP+ oxidoreductase, EC 1.1.1.100, 2.3.1.85, 2.3.1.86
   NADP + D-3-Hydroxyhexanoyl-[acp] ⇌ NADPH + 3-Oxohexanoyl-[acp]  (cytosol)
   Genes: VS_RS04765

6. acetyl-CoA:[acyl-carrier-protein] S-acetyltransferase, EC 2.3.1.179, 2.3.1.180, 2.3.1.38
   Acetyl-CoA + ACP ⇌ CoA + Acetyl-ACP  (cytosol)
   Genes: VS_RS18130 and VS_RS04755 and VS_RS04775

7. Acyl-[acyl-carrier-protein]:malonyl-[acyl-carrier-protein] C-acyltransferase (decarboxylating), EC 2.3.1.179, 2.3.1.180, 2.3.1.41
   Malonyl-acyl-carrierprotein- + Acetyl-ACP → CO2 + Acetoacetyl-ACP + ACP  (cytosol)
   Genes: (VS_RS04775 and VS_RS04755 and VS_RS18130) or VS_RS04170

8. (3R)-3-Hydroxybutanoyl-[acyl-carrier protein]:NADP+ oxidoreductase, EC 1.1.1.100, 2.3.1.85, 2.3.1.86
   NADP + (R)-3-Hydroxybutanoyl-[acyl-carrier protein] ⇌ NADPH + Acetoacetyl-ACP  (cytosol)
   Genes: VS_RS04765

9. fatty-acyl-ACP synthase (n-C14:0ACP), mitochondrial
   H2O + 2 NADP + CO2 + Myristoyl-ACP + ACP → 2 NADPH + 2 H+ + Dodecanoyl-ACP + Malonyl-acyl-carrierprotein-  (cytosol)

10. dodecanoyl-[acyl-carrier-protein]:malonyl-[acyl-carrier-protein] C-acyltransferase (decarboxylating), EC 2.3.1.179, 2.3.1.180, 2.3.1.41
   Dodecanoyl-ACP + Malonyl-acyl-carrierprotein- → CO2 + 3-oxotetradecanoyl-acp + ACP  (cytosol)
   Genes: (VS_RS18130 and VS_RS04755 and VS_RS04775) or VS_RS04170

11. (3R)-3-Hydroxytetradecanoyl-[acyl-carrier-protein]:NADP+ oxidoreductase, EC 1.1.1.100, 2.3.1.85, 2.3.1.86
   NADP + HMA ⇌ NADPH + 3-oxotetradecanoyl-acp  (cytosol)
   Genes: VS_RS04765

12. hexanoyl-[acyl-carrier protein]:malonyl-[acyl-carrier-protein] C-acyltransferase (decarboxylating), EC 2.3.1.179, 2.3.1.180, 2.3.1.41
   H+ + Hexanoyl-ACP + Malonyl-acyl-carrierprotein- → CO2 + 3-oxooctanoyl-acp + ACP  (cytosol)
   Genes: (VS_RS18130 and VS_RS04755 and VS_RS04775) or VS_RS04170

13. (3R)-3-Hydroxyoctanoyl-[acyl-carrier-protein]:NADP+ oxidoreductase, EC 1.1.1.100, 2.3.1.85, 2.3.1.86
   NADP + (R)-3-Hydroxyoctanoyl-[acyl-carrier protein] ⇌ NADPH + H+ + 3-oxooctanoyl-acp  (cytosol)
   Genes: VS_RS04765

14. Decanoyl-[acyl-carrier protein]:malonyl-[acyl-carrier-protein] C-acyltransferase (decarboxylating), EC 2.3.1.179, 2.3.1.180, 2.3.1.41
   Decanoyl-ACP + Malonyl-acyl-carrierprotein- → CO2 + 3-oxododecanoyl-acp + ACP  (cytosol)
   Genes: (VS_RS18130 and VS_RS04755 and VS_RS04775) or VS_RS04170

15. (3R)-3-Hydroxydodecanoyl-[acyl-carrier-protein]:NADP+ oxidoreductase, EC 1.1.1.100, 2.3.1.85, 2.3.1.86
   NADP + D-3-Hydroxydodecanoyl-[acp] ⇌ NADPH + 3-oxododecanoyl-acp  (cytosol)
   Genes: VS_RS04765

16. Tetradecanoyl-[acyl-carrier protein]:malonyl-[acyl-carrier-protein] C-acyltransferase (decarboxylating), EC 2.3.1.179, 2.3.1.180, 2.3.1.41
   Myristoyl-ACP + Malonyl-acyl-carrierprotein- → CO2 + 3-oxohexadecanoyl-acp + ACP  (cytosol)
   Genes: (VS_RS04755 and VS_RS04775 and VS_RS18130) or VS_RS04170

17. (3R)-3-Hydroxypalmitoyl-[acyl-carrier-protein]:NADP+ oxidoreductase, EC 1.1.1.100, 2.3.1.85, 2.3.1.86
   NADP + R-3-hydroxypalmitoyl-acyl-carrierprotein- ⇌ NADPH + 3-oxohexadecanoyl-acp  (cytosol)
   Genes: VS_RS04765

18. Octanoyl-[acyl-carrier protein]:malonyl-[acyl-carrier-protein] C-acyltransferase (decarboxylating), EC 2.3.1.179, 2.3.1.180, 2.3.1.41
   Octanoyl-ACP + Malonyl-acyl-carrierprotein- → CO2 + 3-oxodecanoyl-acp + ACP  (cytosol)
   Genes: (VS_RS18130 and VS_RS04755 and VS_RS04775) or VS_RS04170

19. (3R)-3-Hydroxydecanoyl-[acyl-carrier-protein]:NADP+ oxidoreductase, EC 1.1.1.100, 2.3.1.85, 2.3.1.86
   NADP + (R)-3-Hydroxydecanoyl-[acyl-carrier protein] ⇌ NADPH + H+ + 3-oxodecanoyl-acp  (cytosol)
   Genes: VS_RS04765

20. fatty-acid--CoA ligase (hexadecenoate), peroxisomal
   ATP + CoA + hexadecenoate → PPi + AMP + Hexadecenoyl-CoA  (cytosol)
   Genes: VS_RS10405 and VS_RS01785 and VS_RS11525

21. Palmitate:CoA ligase (AMP-forming), EC 6.2.1.3
   ATP + CoA + Palmitate → PPi + AMP + H+ + Palmitoyl-CoA  (cytosol)
   Genes: VS_RS10405 and VS_RS01785 and VS_RS11525

Subsystem: Fatty acid biosynthesis